Cardiolipin Biosynthesis CL(10:0/a-13:0/i-13:0/22:0) (SMP0179430)

Organism: Homo sapiens
Category: Metabolite Pathway / Metabolic

Description
Cardiolipin (CL) is an important component of the inner mitochondrial membrane where it constitutes about 20% of the total lipid composition. It is essential for the optimal function of numerous enzymes that are involved in mitochondrial energy metabolism (Wikipedia). Cardiolipin biosynthesis occurs mainly in the mitochondria, but there also exists an alternative synthesis route for CDP-diacylglycerol that takes place in the endoplasmic reticulum. This second route may supplement this pathway. All membrane-localized enzymes are coloured dark green in the image. First, dihydroxyacetone phosphate (or glycerone phosphate) from glycolysis is used by the cytosolic enzyme glycerol-3-phosphate dehydrogenase [NAD(+)] to synthesize sn-glycerol 3-phosphate. Second, the mitochondrial outer membrane enzyme glycerol-3-phosphate acyltransferase esterifies an acyl-group to the sn-1 position of sn-glycerol 3-phosphate to form 1-acyl-sn-glycerol 3-phosphate (lysophosphatidic acid or LPA). Third, the enzyme 1-acyl-sn-glycerol-3-phosphate acyltransferase converts LPA into phosphatidic acid (PA or 1,2-diacyl-sn-glycerol 3-phosphate) by esterifying an acyl-group to the sn-2 position of the glycerol backbone. PA is then transferred to the inner mitochondrial membrane to continue cardiolipin synthesis. Fourth, magnesium-dependent phosphatidate cytidylyltransferase catalyzes the conversion of PA into CDP-diacylglycerol. Fifth, CDP-diacylglycerol--glycerol-3-phosphate 3-phosphatidyltransferase synthesizes phosphatidylglycerophosphate (PGP). Sixth, phosphatidylglycerophosphatase and protein-tyrosine phosphatase dephosphorylates PGP to form phosphatidylglycerol (PG). Last, cardiolipin synthase catalyzes the synthesis of cardiolipin by transferring a phosphatidyl group from a second CDP-diacylglycerol to PG. It requires a divalent metal cation cofactor.

Reactions among these elements
1. Dihydroxyacetone phosphate + NADH => Glycerol 3-phosphate + NAD; enzyme: Glycerol-3-phosphate dehydrogenase [NAD(+)], cytoplasmic (GPD1)
2. Decanoyl-CoA + Glycerol 3-phosphate => Coenzyme A + LysoPA(10:0/0:0); enzyme: Glycerol-3-phosphate acyltransferase (GPAM), glycerol-3-phosphate acyltransferase
3. LysoPA(10:0/0:0) + Anteisotridecanoyl-CoA => Coenzyme A + PA(10:0/a-13:0); enzyme: 1-Acyl-sn-glycerol-3-phosphate acyltransferase epsilon

Proteins
Glycerol-3-phosphate dehydrogenase [NAD(+)], cytoplasmic (GPD1, P21695); 1-Acyl-sn-glycerol-3-phosphate acyltransferase epsilon (AGPAT5, Q9NUQ2); Phosphatidate cytidylyltransferase 2 (CDS2, O95674); CDP-diacylglycerol--glycerol-3-phosphate 3-phosphatidyltransferase, mitochondrial (PGS1, Q32NB8); Phosphatidylglycerophosphatase and protein-tyrosine phosphatase 1 (PTPMT1, Q8WUK0); Cardiolipin synthase (CRLS1, Q9UJA2)

Metabolites
Anteisotridecanoyl-CoA; Cytidine monophosphate; Cytidine triphosphate; Decanoyl-CoA; Dihydroxyacetone phosphate; Glycerol 3-phosphate; LysoPA(10:0/0:0); NAD; NADH; PA(10:0/a-13:0); PG(16:0/16:0)

References
PMID 16678169, PMID 21173190, PMID 22409430, PMID 18238778, PMID 24549054, PMID 7772607, PMID 14702039, PMID 17974005